Histidine metabolism in Brachyspira pilosicoli (strain ATCC BAA-1826 / 95/1000)
Subsystem of Path2Models BMID000000140433, a genome-scale metabolic model of Brachyspira pilosicoli (strain ATCC BAA-1826 / 95/1000). It holds 11 reactions and 6 genes.
The model assigns no subsystems; reactions are grouped by the KEGG pathway of their KEGG reaction, so a group may be only a fragment of its pathway. Arrows are two-way because the pipeline did not curate directions.

reaction | equation | compartment | EC | gene rule | PMID
5-Amino-2-oxopentanoate:2-oxoglutarate aminotransferase | 3-(imidazol-4-yl)-2-oxopropyl phosphate(2-) + L-glutamate <=> L-histidinol phosphate(1-) + 2-oxoglutarate | intracellular | 2.6.1.9 | BP951000_RS02820 or MetaCyc_GHZ5_572_MONOMER | -
L-Histidinol-phosphate phosphohydrolase | L-histidinol(1+) + phosphate <=> L-histidinol phosphate(1-) + H2O | intracellular | 3.1.3.15 | BP951000_RS03685 or hisJ or MetaCyc_GHZ5_891_MONOMER | -
1-(5-phospho-D-ribosyl)-ATP:diphosphate phospho-alpha-D-ribosyl-transferase | ATP + 5-phosphoribosyl diphosphate <=> diphosphate(3-) + 1-(5-phospho-D-ribosyl)-ATP | intracellular | 2.4.2.17 | - | -
Phosphoribosyl-ATP pyrophosphohydrolase | H(+) + diphosphate(3-) + 1-(5-phosphoribosyl)-5'-AMP <=> 1-(5-phospho-D-ribosyl)-ATP + H2O | intracellular | 3.6.1.31 | - | -
1-(5-phospho-D-ribosyl)-AMP 1,6-hydrolase | 1-(5-phospho-D-ribosyl)-5-[(5-phospho-D-ribosylamino)methylideneamino]imidazole-4-carboxamide(4-) <=> 1-(5-phosphoribosyl)-5'-AMP + H2O | intracellular | 3.5.4.19 | - | -
N-(5'-Phospho-D-ribosylformimino)-5-amino-1- (5''-phospho-D-ribosyl)-4-imidazolecarboxamide ketol-isomerase | 1-(5-phospho-D-ribosyl)-5-[(5-phospho-D-ribosylamino)methylideneamino]imidazole-4-carboxamide(4-) <=> 5-[(5-phospho-1-deoxy-D-ribulos-1-ylimino)methylamino]-1-(5-phospho-D-ribosyl)imidazole-4-carboxamide | intracellular | 5.3.1.16 | - | -
R04558 | H(+) + D-erythro-1-(imidazol-4-yl)glycerol 3-phosphate(2-) + 5-amino-1-(5-phospho-D-ribosyl)imidazole-4-carboxamide(2-) + L-glutamate <=> 5-[(5-phospho-1-deoxy-D-ribulos-1-ylimino)methylamino]-1-(5-phospho-D-ribosyl)imidazole-4-carboxamide + L-glutamine zwitterion | intracellular | 2.4.2.-, 4.1.3.- | - | -
D-erythro-1-(Imidazol-4-yl)glycerol 3-phosphate hydro-lyase | 3-(imidazol-4-yl)-2-oxopropyl phosphate(2-) + H2O <=> D-erythro-1-(imidazol-4-yl)glycerol 3-phosphate(2-) | intracellular | 4.2.1.19 | - | -
Imidazole acetaldehyde:NAD+ oxidoreductase | 2 H(+) + NADH(2-) + imidazole-4-acetate <=> imidazole-4-acetaldehyde + H2O + NAD(+) | intracellular | 1.2.1.3 | BP951000_RS10930 | -
L-Histidinol:NAD+ oxidoreductase | H(+) + NADH(2-) + L-histidinal <=> L-histidinol(1+) + NAD(+) | intracellular | 1.1.1.23 | - | -
L-histidinal:NAD+ oxidoreductase | H2O + L-histidinal + NAD(+) <=> 2 H(+) + NADH(2-) + L-histidine zwitterion | intracellular | 1.1.1.23 | - | -